One subsystem of AGORA2 Clostridium sp AT4, a genome-scale metabolic model of Clostridium sp AT4, version 2.01: 6 reactions and 5 genes.

1. Glycolate dehydrogenase (NAD), EC 1.1.1.26
   glyoxylate + H+ + NADH -> glycolate + NAD+  (cytosol)
   Genes: BN3656_RS02265
   MetaNetX MNXR2759

2. Glycolate Dehydrogenase (NADP), EC 1.1.1.79
   glyoxylate + H+ + NADPH -> glycolate + NADP+  (cytosol)
   Genes: BN3656_RS02265 or BN3656_RS02265
   Rhea 10995; KEGG R00465; MetaNetX MNXR100332

3. lacaldehyde reductase (S-propane-1,2-diol forming), EC 1.1.1.77
   H+ + (S)-lactaldehyde + NADH <-> (S)-propane-1,2-diol + NAD+  (cytosol)
   Genes: BN3656_RS02330
   Rhea 15936; KEGG R02258; MetaNetX MNXR95714

4. Phosphoglycolate Phosphatase, EC 3.1.3.18
   2-phosphonatoglycolate(3-) + H2O -> glycolate + phosphate  (cytosol)
   Genes: BN3656_RS02970 or BN3656_RS13730
   MetaNetX MNXR4193

5. tartronate semialdehyde reductase irreversible
   2-Hydroxy-3-oxopropanoate + H+ + NADH -> D-glycerate + NAD+  (cytosol)
   Genes: BN3656_RS00765

6. tartronate semialdehyde reductase, NADP, EC 1.1.1.60
   2-Hydroxy-3-oxopropanoate + H+ + NADPH <-> D-glycerate + NADP+  (cytosol)
   Genes: BN3656_RS00765
   MetaNetX MNXR6034

Genes: BN3656_RS02265, BN3656_RS02330, BN3656_RS02970, BN3656_RS13730, BN3656_RS00765

Subsystem: Glyoxylate and dicarboxylate metabolism